One subsystem of Lactobacillus plantarum strain RI-505 (Tjmoutinho/Lactobacillus), a genome-scale metabolic model of Lactiplantibacillus plantarum: 3 reactions and 2 genes.
The model file names no subsystems; reactions are grouped by the subsystem or pathway that their identifiers have in BiGG, VMH, KEGG or MetaCyc, so a group may be only a fragment of its pathway.

1. L-3-Aminobutyryl-CoA ammonia-lyase, EC 4.3.1.14
   L-3-Aminobutyryl-CoA <-> NH3 + H+ + Crotonyl-CoA  (cytosol)
   Genes: 1590_._381_._peg_._1556

2. 6-Amino-2-oxohexanoate cyclation
   2-Oxo-6-aminocaproate -> H2O + H+ + delta1-Piperideine-2-carboxylate  (cytosol)

3. N2-(D-1-carboxylethyl)-L-lysine:NADP+ oxidoreductase (L-lysine-forming), EC 1.5.1.16
   H2O + NADP + Lysopine <-> NADPH + Pyruvate + L-Lysine + H+  (cytosol)
   Genes: 1590_._381_._peg_._2603

Subsystem: Lysine degradation